Pyruvate metabolism in Staphylococcus aureus M1405
Subsystem of AGORA2 Staphylococcus aureus M1405, a genome-scale metabolic model of Staphylococcus aureus M1405, version 2.01. It holds 22 reactions and 27 genes.

1. aldehyde dehydrogenase (aminoacetaldehyde, nad[c]), EC 1.2.1.3
   Aminoacetaldehyde + H2O + NAD+ <=> Glycine + 2 H+ + NADH  (cytosol)
   Genes: WWQ_RS13475 or WWQ_RS14400

2. acetoin dehydrogenase, EC 1.1.1.5
   (R)-Acetoin + NAD+ => Diacetyl + H+ + NADH  (cytosol)
   Genes: WWQ_RS04440 or WWQ_RS17700

3. 2-Oxogluterate synthase, EC 1.2.4.2, 1.8.1.4, 2.3.1.61
   CO2 + NADH + Succinyl-CoA => 2-Oxoglutarate + CoA + NAD+  (cytosol)
   Genes: WWQ_RS10600 or WWQ_RS10595

4. alcohol dehydrogenase (glycerol), EC 1.1.1.1
   D-Glyceraldehyde + H+ + NADH <=> Glycerol + NAD+  (cytosol)
   Genes: WWQ_RS06830 or WWQ_RS04550

5. Dihydroxyacetone phosphotransferase, EC 2.7.1.121
   glycerone + Phosphoenolpyruvate => Dihydroxyacetone phosphate + Pyruvate  (cytosol)
   Genes: WWQ_RS07055 or WWQ_RS07055 or WWQ_RS07050 or WWQ_RS07045

6. D-Lactate Dehydrogenase, EC 1.1.1.28
   D-lactate + NAD+ <=> H+ + NADH + Pyruvate  (cytosol)
   Genes: WWQ_RS16355 or WWQ_RS16535

7. pyruvate formate lyase, EC 2.3.1.54
   CoA + Pyruvate => Acetyl-CoA + Formate  (cytosol)
   Genes: WWQ_RS04925 or WWQ_RS04930

8. acetaldehyde dehydrogenase (acetylating), EC 1.2.1.10
   Acetaldehyde + CoA + NAD+ <=> Acetyl-CoA + H+ + NADH  (cytosol)
   Genes: WWQ_RS04550

9. Acetyl-CoA:carbon-dioxide ligase (ADP-forming), EC 6.4.1.2
   Acetyl-CoA + Carboxybiotin-carboxyl-carrier protein => Holocarboxylase (biotin covalent bound to Lys residue of apoC) + Malonyl-CoA  (cytosol)
   Genes: WWQ_RS12010 and WWQ_RS12005

10. phosphotransacetylase, EC 2.3.1.8
   Acetyl-CoA + phosphate <=> Acetyl phosphate + CoA  (cytosol)
   Genes: WWQ_RS06745

11. acetate kinase, EC 2.7.2.1
   Acetate + ATP <=> Acetyl phosphate + ADP  (cytosol)
   Genes: WWQ_RS12060

12. acylphosphatase (2), EC 3.6.1.7
   Acetyl phosphate + H2O => Acetate + H+ + phosphate  (cytosol)
   Genes: WWQ_RS10555

13. pyruvate oxidase, EC 1.2.2.2
   H2O + Pyruvate + Ubiquinone-8 => Acetate + CO2 + Ubiquinol-8  (cytosol)
   Genes: WWQ_RS16435 or WWQ_RS16435

14. pyruvate decarboxylase, EC 4.1.1.1
   H+ + Pyruvate => Acetaldehyde + CO2  (cytosol)
   Genes: WWQ_RS04745

15. Hydroxyacylglutathione Hydrolase, EC 3.1.2.6
   H2O + (R)-S-lactoylglutathionate(1-) => Reduced glutathione + H+ + D-lactate  (cytosol)
   Genes: WWQ_RS11235

16. D-Lactate dehydrogenase irreversible, EC 1.1.2.4, 1.1.2.5
   2 Ferricytochrome c + D-lactate => 2 Ferrocytochrome C + 2 H+ + Pyruvate  (cytosol)
   Genes: WWQ_RS16535 or WWQ_RS16355

17. D-lactate dehydrogenase, EC 1.1.2.4
   D-lactate + Ubiquinone-8 => Pyruvate + Ubiquinol-8  (cytosol)
   Genes: WWQ_RS16535 or WWQ_RS16355

18. Lactaldehyde Dehydrogenase, EC 1.2.1.22
   H2O + (S)-lactaldehyde + NAD+ => 2 H+ + L-lactate + NADH  (cytosol)
   Genes: WWQ_RS04645

19. L-Lactate dehydrogenase, irreversible
   2 Ferricytochrome c + L-lactate => 2 Ferrocytochrome C + 2 H+ + Pyruvate  (cytosol)
   Genes: WWQ_RS16750 or WWQ_RS05000

20. L-Lactate dehydrogenase (ubiquinone), EC 1.1.2.3
   L-lactate + Ubiquinone-8 => Pyruvate + Ubiquinol-8  (cytosol)
   Genes: WWQ_RS05000 or WWQ_RS16750

21. L-Lactate dehydrogenase (menaquinone), EC 1.1.2.3
   L-lactate + Menaquinone 8 => Menaquinol 8 + Pyruvate  (cytosol)
   Genes: WWQ_RS05000 or WWQ_RS16750

22. Malic Enzyme (NADP), EC 1.1.1.40
   L-malate + NADP+ => CO2 + NADPH + Pyruvate  (cytosol)
   Genes: WWQ_RS12015